# Inositol phosphate metabolism - Burkholderia pseudomallei K96243
KEGG pathway bps00562
Organism: Burkholderia pseudomallei K96243 (Prokaryotes > Bacteria > Betaproteobacteria > Burkholderia)
Genes are placed on KEGG's reference pathway by orthology. The organism may not use every step.
Class: Metabolism > Carbohydrate metabolism

[Reactions]
  1D-myo-Inositol 3-phosphate => myo-Inositol. 1D-myo-Inositol 3-phosphate + H2O <=> myo-Inositol + Orthophosphate (R01187, EC 3.1.3.25). Catalysed by myo-inositol-1(or 4)-monophosphatase: suhB (BPSL2250).
  1-Phosphatidyl-D-myo-inositol => Inositol 1-phosphate. 1-Phosphatidyl-D-myo-inositol + H2O <=> Inositol 1-phosphate + 1,2-Diacyl-sn-glycerol (R03332, EC 3.1.4.3). Catalysed by phospholipase C: plcN2 (BPSL0338), plcN (BPSL2403), BPSS0067, BPSL1876, BPSS1312.
  Inositol 1-phosphate => myo-Inositol. Inositol 1-phosphate + H2O <=> myo-Inositol + Orthophosphate (R01185, EC 3.1.3.25). Catalysed by myo-inositol-1(or 4)-monophosphatase: suhB.
  myo-Inositol <=> 2,4,6/3,5-Pentahydroxycyclohexanone. myo-Inositol + NAD+ <=> 2,4,6/3,5-Pentahydroxycyclohexanone + NADH + H+ (R01183, EC 1.1.1.18). Catalysed by myo-inositol 2-dehydrogenase / D-chiro-inositol 1-dehydrogenase: BPSL1988, BPSL1989.
  2,4,6/3,5-Pentahydroxycyclohexanone <=> 3D-3,5/4-Trihydroxycyclohexane-1,2-dione. 2,4,6/3,5-Pentahydroxycyclohexanone <=> 3D-3,5/4-Trihydroxycyclohexane-1,2-dione + H2O (R02782, EC 4.2.1.44). Catalysed by inosose dehydratase: BPSL1996.
  3D-3,5/4-Trihydroxycyclohexane-1,2-dione => 5-Deoxy-D-glucuronate. 3D-3,5/4-Trihydroxycyclohexane-1,2-dione + H2O <=> 5-Deoxy-D-glucuronate (R08603, EC 3.7.1.22). Catalysed by 3D-(3,5/4)-trihydroxycyclohexane-1,2-dione acylhydrolase (decyclizing): BPSL1995.
  5-Deoxy-D-glucuronate <=> 2-Deoxy-5-keto-D-gluconic acid (R08503, EC 5.3.1.30). Catalysed by 5-deoxy-glucuronate isomerase: BPSL1997.
  2-Deoxy-5-keto-D-gluconic acid => 2-Deoxy-5-keto-D-gluconic acid 6-phosphate. 2-Deoxy-5-keto-D-gluconic acid + ATP <=> 2-Deoxy-5-keto-D-gluconic acid 6-phosphate + ADP (R05661, EC 2.7.1.92). Catalysed by 5-dehydro-2-deoxygluconokinase: BPSL1994.
  3-Oxopropanoate => Acetyl-CoA. 3-Oxopropanoate + CoA + NAD+ <=> Acetyl-CoA + CO2 + NADH + H+ (R00705, EC 1.2.1.18, 1.2.1.27). Catalysed by malonate-semialdehyde dehydrogenase (acetylating) / methylmalonate-semialdehyde dehydrogenase: mmsA (BPSS0619), msdA (BPSL3420), BPSS0743.
  3-Oxopropanoate => Acetyl-CoA. 3-Oxopropanoate + CoA + NADP+ <=> Acetyl-CoA + CO2 + NADPH + H+ (R00706, EC 1.2.1.18). Catalysed by malonate-semialdehyde dehydrogenase (acetylating) / methylmalonate-semialdehyde dehydrogenase: mmsA, msdA, BPSS0743.
  Glycerone phosphate => D-Glyceraldehyde 3-phosphate. D-Glyceraldehyde 3-phosphate <=> Glycerone phosphate (R01015, EC 5.3.1.1). Catalysed by triosephosphate isomerase (TIM): tpiA (BPSL1209).
  myo-Inositol 4-phosphate => myo-Inositol. myo-Inositol 4-phosphate + H2O <=> myo-Inositol + Orthophosphate (R01186, EC 3.1.3.25). Catalysed by myo-inositol-1(or 4)-monophosphatase: suhB.
  1D-chiro-Inositol <=> 1-Keto-D-chiro-inositol. 1D-chiro-Inositol + NAD+ <=> 1-Keto-D-chiro-inositol + NADH + H+ (R09951, EC 1.1.1.369). Catalysed by myo-inositol 2-dehydrogenase / D-chiro-inositol 1-dehydrogenase: BPSL1988, BPSL1989.
